One subsystem of filtered-Reactions.tbl (DriesClose/Validation-PaRMMoSaHN), a genome-scale metabolic model of an organism or community that the file does not name: 19 reactions and 2 genes.

- CoA + 3-Oxoadipyl-CoA -> Acetyl-CoA + Succinyl-CoA in the cytosol. Succinyl-CoA:acetyl-CoA C-acyltransferase (EC 2.3.1.9, 2.3.1.16), encoded by BCPNCO_14705 or BCPNCO_19510.
- Acetyl-CoA + Propionyl-CoA <-> CoA + 2-Methylacetoacetyl-CoA in the cytosol. acetyl-CoA:propanoyl-CoA 2-C-acetyltransferase (EC 2.3.1.9, 2.3.1.16), encoded by BCPNCO_14705 or BCPNCO_19510.
- Acetyl-CoA + Butyryl-CoA <-> CoA + 3-Oxohexanoyl-CoA in the cytosol. butanoyl-CoA:acetyl-CoA C-butanoyltransferase (EC 2.3.1.9, 2.3.1.16), encoded by BCPNCO_14705 or BCPNCO_19510.
- Acetyl-CoA + Octanoyl-CoA <-> CoA + 3-Oxodecanoyl-CoA in the cytosol. Octanoyl-CoA:acetyl-CoA C-acyltransferase (EC 2.3.1.9, 2.3.1.16), encoded by BCPNCO_14705 or BCPNCO_19510.
- Acetyl-CoA + Myristoyl-CoA <-> CoA + 3-Oxopalmitoyl-CoA in the cytosol. myristoyl-CoA:acetylCoA C-myristoyltransferase (EC 2.3.1.9, 2.3.1.16), encoded by BCPNCO_14705 or BCPNCO_19510.
- Acetyl-CoA + Decanoyl-CoA <-> CoA + 3-Oxododecanoyl-CoA in the cytosol. Decanoyl-CoA:acetyl-CoA C-acyltransferase (EC 2.3.1.9, 2.3.1.16), encoded by BCPNCO_14705 or BCPNCO_19510.
- Acetyl-CoA + Hexanoyl-CoA <-> CoA + 3-Oxooctanoyl-CoA in the cytosol. Hexanoyl-CoA:acetyl-CoA C-acyltransferase (EC 2.3.1.9, 2.3.1.16), encoded by BCPNCO_14705 or BCPNCO_19510.
- CoA + Benzoyl acetyl-CoA <-> H+ + Acetyl-CoA + Benzoyl-CoA in the cytosol. rxn03796 (EC 2.3.1.9, 2.3.1.16), encoded by BCPNCO_14705 or BCPNCO_19510.
- Acetyl-CoA + Acyl-CoA <-> CoA + 3-Oxoacyl-CoA in the cytosol. Acyl-CoA:acetyl-CoA C-acyltransferase (EC 2.3.1.9, 2.3.1.16), encoded by BCPNCO_14705 or BCPNCO_19510.
- Acetyl-CoA + Lauroyl-CoA <-> CoA + 3-Oxotetradecanoyl-CoA in the cytosol. Lauroyl-CoA:acetyl-CoA C-acyltransferase (EC 2.3.1.9, 2.3.1.16), encoded by BCPNCO_14705 or BCPNCO_19510.
- Acetyl-CoA + OPC6-CoA <-> CoA + 3-Oxo-OPC8-CoA in the cytosol. rxn07681 (EC 2.3.1.9, 2.3.1.16), encoded by BCPNCO_14705 or BCPNCO_19510.
- Acetyl-CoA + OPC4-CoA <-> CoA + 3-Oxo-OPC6-CoA in the cytosol. rxn07685 (EC 2.3.1.9, 2.3.1.16), encoded by BCPNCO_14705 or BCPNCO_19510.
- Acetyl-CoA + (+)-7-Isojasmonic acid CoA <-> CoA + 3-Oxo-OPC4-CoA in the cytosol. rxn07689 (EC 2.3.1.9, 2.3.1.16), encoded by BCPNCO_14705 or BCPNCO_19510.
- Acetyl-CoA + (4Z,7Z,10Z,13Z,16Z,19Z)-Docosahexaenoyl-CoA <-> CoA + (6Z,9Z,12Z,15Z,18Z,21Z)-3-Oxotetracosahexa-6,9,12,15,18,21-enoyl-CoA in the cytosol. rxn07727 (EC 2.3.1.9, 2.3.1.16), encoded by BCPNCO_14705 or BCPNCO_19510.
- Acetyl-CoA + (4Z,7Z,10Z,13Z,16Z)-Docosapentaenoyl-CoA <-> CoA + (6Z,9Z,12Z,15Z,18Z)-3-Oxotetracosapenta-6,9,12,15,18-enoyl-CoA in the cytosol. rxn07743 (EC 2.3.1.9, 2.3.1.16), encoded by BCPNCO_14705 or BCPNCO_19510.
- CoA + 7-Methyl-3-oxo-6-octenoyl-CoA <-> Acetyl-CoA + 5-Methylhex-4-enoyl-CoA in the cytosol. 7-methyl-3-oxo-6-octenoyl-CoA:acetyl-CoA C-acyltransferase (EC 2.3.1.9, 2.3.1.16), encoded by BCPNCO_14705 or BCPNCO_19510.
- CoA + 5-Methyl-3-oxo-4-hexenoyl-CoA <-> H+ + Acetyl-CoA + Dimethylacryloyl-CoA in the cytosol. 3-methylcrotonyl-CoA:acetyl-CoA C-acyltransferase (EC 2.3.1.9, 2.3.1.16), encoded by BCPNCO_14705 or BCPNCO_19510.
- CoA + 3alpha,7alpha-Dihydroxy-5beta-24-oxocholestanoyl-CoA -> Propionyl-CoA + Chenodeoxyglycocholoyl-CoA in the cytosol. acetyl-CoA C-acyltransferase, putative / 3-ketoacyl-CoA thiolase, putative (EC 2.3.1.9, 2.3.1.16), encoded by BCPNCO_14705 or BCPNCO_19510.
- CoA + 3-Oxostearoyl-CoA -> H+ + Acetyl-CoA + Palmitoyl-CoA in the cytosol. 3-ketoacyl-CoA thiolase (EC 2.3.1.9, 2.3.1.16), encoded by BCPNCO_14705 or BCPNCO_19510.

Genes: BCPNCO_14705, BCPNCO_19510

Subsystem: 4-oxopentanoate degradation